Taurine and hypotaurine metabolism in Secundilactobacillus collinoides DSM 20515 = JCM 1123
Subsystem of Lactobacillus collinoides DSM 20515 = JCM 1123 (Tjmoutinho/Lactobacillus), a genome-scale metabolic model of Secundilactobacillus collinoides DSM 20515 = JCM 1123. It holds 3 reactions and 7 genes.
The model file names no subsystems; reactions are grouped by the subsystem or pathway that their identifiers have in BiGG, VMH, KEGG or MetaCyc, so a group may be only a fragment of its pathway.

reaction | equation | compartment | EC | gene rule | PMID
rxn00225_c: ATP:acetate phosphotransferase | ATP + Acetate <-> ADP + Acetylphosphate | cytosol | 2.7.2.1, 2.7.2.15 | 1423733_._4_._peg_._1093 or 1423733_._4_._peg_._2669 or 1423733_._4_._peg_._3477 | -
rxn00173_c: acetyl-CoA:phosphate acetyltransferase | Phosphate + Acetyl-CoA <-> CoA + Acetylphosphate | cytosol | 2.3.1.8 | 1423733_._4_._peg_._2366 | -
rxn14301_c: L-arginine:taurine amidinotransferase | L-Arginine + Taurine <-> Ornithine + Taurocyamine | cytosol | 2.1.4.1 | 1423733_._4_._peg_._1262 or 1423733_._4_._peg_._1386 or 1423733_._4_._peg_._1685 | -